Carbon fixation pathways in prokaryotes in Mycobacterium gordonae
Subsystem of 1778.48 (emmamglass/ProbioticsAndWomensHealth), a genome-scale metabolic model of Mycobacterium gordonae. It holds 4 reactions and 9 genes.
The model file names no subsystems; reactions are grouped by the subsystem or pathway that their identifiers have in BiGG, VMH, KEGG or MetaCyc, so a group may be only a fragment of its pathway.
Identifiers like app:CAP2UW1_2506 are KEGG genes, often of other species, which seem to stand in for this genome's matching genes.

reaction | equation | compartment | EC | gene rule | PMID
rxn00286_c: Succinyl-Coa:Malate Coa-Transferase | L-Malate + Succinyl-CoA <=> Malyl-CoA + Succinate | cytosol | 2.8.3.-, 2.8.3.22 | app:CAP2UW1_2506 or cau:Caur_0178 or app:CAP2UW1_2505 | -
rxn16143_c: Mesaconyl-Coa C1,C4-Coa-Mutase | Mesaconyl-CoA <=> (E)-3-carboxybut-2-enoyl-CoA | cytosol | 2.8.3.-, 5.4.1.3 | mpa:MAP_2406c | -
rxn16142_c: (3S)-citramalyl-CoA hydro-lyase (mesaconyl-C4-CoA-forming) | (E)-3-carboxybut-2-enoyl-CoA + H2O <=> L-Citramalyl-CoA | cytosol | 4.2.1.153 | bgp:BGL_1c14840 or kgy:EHF36_05545 or mva:Mvan_0531 | -
rxn35427_c: Propanoyl-Coa:Nadp+ 2-Oxidoreductase, Nucleus | NADP + Propionyl-CoA <=> NADPH + H+ + Acrylyl-CoA | cytosol | 1.3.1.-, 1.3.1.84 | pfs:PFLU_2204 or sur:STAUR_8160 | -

Genes: bgp:BGL_1c14840, kgy:EHF36_05545, mva:Mvan_0531, app:CAP2UW1_2506, cau:Caur_0178, app:CAP2UW1_2505, mpa:MAP_2406c, pfs:PFLU_2204, sur:STAUR_8160